One subsystem of The Consensus Genome-Scale Metabolic Model of Yeast (hongzhonglu/digital_cell_course), a genome-scale metabolic model of Saccharomyces cerevisiae S288C: 4 reactions and 1 gene.

- 4-diphospho-1D-myo-inositol pentakisphosphate + ATP + H+ => 4,5-bis(diphospho)-1D-myo-inositol tetrakisphosphate + ADP in the cytoplasm. 4PP-IP5 pyrophosphorylation to 4,5-PP2-IP4 (EC 2.7.4.21), encoded by KCS1. PMID 17412958. model.S(601,57) curated (PR #222) | model.S(610,57) curated (PR #222)
- ATP + myo-inositol hexakisphosphate => 5-diphospho-1D-myo-inositol pentakisphosphate + ADP in the cytoplasm. 5-diphosphoinositol-1,2,3,4,6-pentakisphosphate synthase (EC 2.7.4.21), encoded by KCS1. PMID 11956213. KEGG R09087; MetaNetX MNXR101584. model.S(601,66) curated (PR #222)
- 6-diphospho-1D-myo-inositol pentakisphosphate + ATP + H+ => 5,6-bis(diphospho)-1D-myo-inositol tetrakisphosphate + ADP in the cytoplasm. 6PP-IP5 pyrophosphorylation to 5,6-PP2-IP4 (EC 2.7.4.21), encoded by KCS1. PMID 17412958. alternative MetaNetX ID MNXR112453 (PR #220) | alternative KEGG ID R08964 (PR #220) | model.S(601,76) curated (PR #222) | model.S(610,76) curated (PR #222)
- ATP + 2 H+ + myo-inositol 1,3,4,5,6-pentakisphosphate + 2 phosphate => 5,6-bis(diphospho)-1D-myo-inositol tetrakisphosphate + ADP + 2 H2O in the cytoplasm. diphosphoinositol-1,3,4,6-tetrakisphosphate synthase (EC 2.7.4.21), encoded by KCS1. PMID 11956213. model.S(601,315) curated (PR #222)

Subsystem: Phosphatidylinositol signaling system